One subsystem of 793 (emmaatlls/git_repository_emma), a genome-scale metabolic model of an organism or community that the file does not name: 7 reactions and 8 genes.
The model file names no subsystems; reactions are grouped by the subsystem or pathway that their identifiers have in BiGG, VMH, KEGG or MetaCyc, so a group may be only a fragment of its pathway.

- Crotonoyl-CoA + H+ + Nicotinamide adenine dinucleotide - reduced → Butanoyl-CoA + Nicotinamide adenine dinucleotide in the cytosol. Acyl-CoA dehydrogenase (butanoyl-CoA) (EC 1.3.1.44, 1.3.1.9, 1.3.99.2), encoded by COIDJP_02084 or COIDJP_05149.
- H+ + Trans-Hex-2-enoyl-CoA + Nicotinamide adenine dinucleotide - reduced ⇌ Hexanoyl-CoA (n-C6:0CoA) + Nicotinamide adenine dinucleotide in the cytosol. Acyl-CoA dehydrogenase (hexanoyl-CoA) (EC 1.3.1.44), encoded by COIDJP_02084.
- Nicotinamide adenine dinucleotide + Octanoyl-CoA (n-C8:0CoA) ⇌ H+ + Nicotinamide adenine dinucleotide - reduced + Trans-Oct-2-enoyl-CoA in the cytosol. Acyl-CoA dehydrogenase (octanoyl-CoA) (EC 1.3.99.3), encoded by COIDJP_02084.
- ATP + Coenzyme A + Tetradecanoate (n-C14:0) → AMP + Diphosphate + Tetradecanoyl-CoA (n-C14:0CoA) in the cytosol. Fatty acid  CoA ligase  tetradecanoate, encoded by COIDJP_00268 or COIDJP_00269 or COIDJP_02514.
- Nicotinamide adenine dinucleotide + Tetradecanoyl-CoA (n-C14:0CoA) ⇌ H+ + Nicotinamide adenine dinucleotide - reduced + Trans-Tetradec-2-enoyl-CoA in the cytosol. Acyl-CoA dehydrogenase (tetradecanoyl-CoA) (EC 1.3.99.3), encoded by COIDJP_02084.
- (S)-3-Hydroxybutanoyl-CoA ⇌ (R)-3-Hydroxybutyryl-CoA in the cytosol. 3 hydroxyacyl CoA dehydratase  3 hydroxybutanoyl CoA, encoded by COIDJP_00767 or COIDJP_00885.
- (R)-3-Hydroxybutyryl-CoA + H2O → (R)-3-Hydroxybutanoate + Coenzyme A + H+ in the cytosol. R hydroxy acyl CoA thioesterase  C40, encoded by COIDJP_06125.

Genes: COIDJP_02084, COIDJP_05149, COIDJP_00268, COIDJP_00269, COIDJP_02514, COIDJP_00767, COIDJP_00885, COIDJP_06125

Subsystem: Fatty Acid Degradation